EMBL GEMs Aphanizomenon flos aquae NIES 81: Aromatic Compound degradation
Organism: Aphanizomenon flos aquae NIES 81
5 reactions and 2 genes.
The model file names no subsystems; reactions are grouped by the subsystem or pathway that their identifiers have in BiGG, VMH, KEGG or MetaCyc, so a group may be only a fragment of its pathway.

reaction | equation | compartment | EC | gene rule | PMID
Benzaldehyde dehydrogenase | H2O + NAD+ + Benzaldehyde -> 2 H+ + NADH + Benzoate | cytosol | 1.2.1.29 | WP_027402481.1 | -
Benzoate CoA ligase | ATP + CoA + 4 H+ + Benzoate -> AMP + Diphosphate + Benzoyl-CoA | cytosol | 6.2.1.25 | - | -
Succinyl:benzoate CoA transferase | 4 H+ + Succinyl-CoA + Benzoate <-> Succinate + Benzoyl-CoA | cytosol | - | WP_027404533.1 | -
Succinyl:4-hydroxybenzoate CoA transferase | 4-Hydroxybenzoate + Succinyl-CoA <-> Succinate + 4 hydroxybenoyl CoA | cytosol | - | WP_027404533.1 | -
VNDH 2 | H2O + NAD+ + 4-Hydroxybenzaldehyde -> 4-Hydroxybenzoate + 2 H+ + NADH | cytosol | 1.2.1.64 | WP_027402481.1 | -

Genes: WP_027402481.1, WP_027404533.1